1496.6008 (emmamglass/ProbioticsAndWomensHealth): Methane metabolism
Organism: Clostridioides difficile
15 reactions and 29 genes.
The model file names no subsystems; reactions are grouped by the subsystem or pathway that their identifiers have in BiGG, VMH, KEGG or MetaCyc, so a group may be only a fragment of its pathway.
Identifiers like dth:DICTH_1969 are KEGG genes, often of other species, which seem to stand in for this genome's matching genes.

- Formylmethanofuran + H2O ⇌ Methanofuran + Formate in the cytosol. rxn07849 (EC 1.2.99.5), encoded by dth:DICTH_1969 or pdc:CDIF630_00293 or dfl:DFE_1350.
- NADP + Formate → NADPH + CO2 in the cytosol. Formate dehydrogenase (NADP+) (EC 1.17.1.10, 1.2.1.43), encoded by psel:GM415_12865 or chy:CHY_0733.
- CO2 + 3 H+ + Reducedferredoxin ⇌ H2O + CO + Oxidizedferredoxin in the cytosol. carbon-monoxide,water:ferredoxin oxidoreductase (EC 1.2.7.4), encoded by cdf:CD630_01740 or cdf:CD630_07160 or cdf:CD630_01750 or dhy:DESAM_22496 or tfr:BR63_06570.
- CO + 5-Methyl-H4MPT + CoA → H4MPT + Acetyl-CoA + H+ in the cytosol. Carbon Monoxide Dehydrogenase/Acetyl-Coa Synthase (Codh/Acs) (EC 1.2.7.4, 1.2.99.2, 2.1.1.-), encoded by cdf:CD630_07260 or cdf:CD630_07250.
- L-Serine + H4MPT ⇌ 5,10-Methylenetetrahydromethanopterin + H2O + Glycine in the cytosol. 5,10-methylenetetrahydromethanopterin:glycine hydroxymethyltransferase (EC 2.1.2.-, 2.1.2.1), encoded by cdf:CD630_27260 or cdf:CD630_28340.
- D-arabino-6-Phospho-hex-3-ulose ⇌ D-fructose-6-phosphate in the cytosol. D-Arabino-Hex-3-Ulose-6-Phosphate Isomerase (EC 5.3.1.27), encoded by ast:Asulf_00165 or mfv:Mfer_1158.
- ATP + D-fructose-6-phosphate ⇌ ADP + H+ + D-fructose-1,6-bisphosphate in the cytosol. Phosphofructokinase (EC 2.7.1.11), encoded by cdf:CD630_33950 or pdc:CDIF630_03359 or cdf:CD630_31100.
- H2O + D-fructose-1,6-bisphosphate ⇌ Phosphate + D-fructose-6-phosphate in the cytosol. Fructose-1,6-Bisphosphatase, Putative / D-Fructose-1,6-Bisphosphate 1-Phosphohydrolase, Putative / Fbpase, Putative (EC 3.1.3.11), encoded by cdf:CD630_11910.
- Glycerone-phosphate + Glyceraldehyde3-phosphate ⇌ D-fructose-1,6-bisphosphate in the cytosol. Fructose-Bisphosphate Aldolase, Putative (EC 4.1.2.13), encoded by cdc:CD196_0388 or cdf:CD630_31350.
- 7,8-didemethyl-8-hydroxy-5-deazariboflavin + lactyl-(2)-diphospho-(5')-guanosine → 10-[(2S,3S,4R)-5-{[(1S)-1-carboxylatoethyl phosphonato]oxy}-2,3,4-trihydroxypentyl]-8-hydroxy- 2,4-dioxo-2H,3H,4H,10H-pyrimido[4,5-b]quinolin-3-ide + H+ + GMP in the cytosol. (2S)-Lactyl-2-Diphospho-5'-Guanosine:7,8-Didemethyl-8-Hydroxy-5-Deazariboflavin Lactylphosphotransferase (EC 2.7.8.28), encoded by mfv:Mfer_0319.
- 10-[(2S,3S,4R)-5-{[(1S)-1-carboxylatoethyl phosphonato]oxy}-2,3,4-trihydroxypentyl]-8-hydroxy- 2,4-dioxo-2H,3H,4H,10H-pyrimido[4,5-b]quinolin-3-ide + L-Glutamate + GTP → Coenzyme F420-1 + Phosphate + GDP + H+ in the cytosol. L-glutamate:coenzyme F420-0 ligase (GDP-forming) (EC 6.3.2.31), encoded by kbs:EPA93_18905 or rxy:Rxyl_0973 or mst:Msp_1402.
- Coenzyme F420-1 + L-Glutamate + GTP → Coenzyme F420 + Phosphate + GDP + H+ in the cytosol. L-glutamate:coenzyme F420-1 ligase (GDP-forming) (EC 6.3.2.34), encoded by kbs:EPA93_18905 or rxy:Rxyl_0973 or mst:Msp_1402.
- CoM-S-S-CoB + Dihydromethanophenazine ⇌ HTP + Methanophenazine + CoM in the cytosol. Coenzyme B:coenzyme M:methanophenazine oxidoreductase (EC 1.8.98.1), encoded by mhaz:BHR79_08975.
- (CH3)2NH + CoM ⇌ Methyl CoM + Methanamine in the cytosol. dimethylamine:5-hydroxybenzimidazolylcobamide Co-methyltransferase (EC 2.1.1.249), encoded by psor:RSJ16_09065.
- Methanamine + L-Glutamate ⇌ N-Methyl-L-glutamate + NH3 in the cytosol. Methylamine:L-glutamate N-methyltransferase (EC 2.1.1.21), encoded by pdc:CDIF630_00947.